One subsystem of AGORA 1.03 Agrobacterium tumefaciens F2, a genome-scale metabolic model of Agrobacterium tumefaciens F2: 14 reactions and 20 genes.

1. Erythrose 4-phosphate dehydrogenase, EC 1.2.1.72
   D-Erythrose 4-phosphate + Water + Nicotinamide adenine dinucleotide <-> 4-Phospho-D-erythronate + 2 proton + Nicotinamide adenine dinucleotide - reduced  (cytosol)
   Genes: 1050720.3.peg.3149

2. Erythronate 4-phosphate (4per) dehydrogenase, EC 1.1.1.290
   4-Phospho-D-erythronate + Nicotinamide adenine dinucleotide <-> proton + Nicotinamide adenine dinucleotide - reduced + 2-Oxo-3-hydroxy-4-phosphobutanoate  (cytosol)
   Genes: 1050720.3.peg.3116 or 1050720.3.peg.3259 or 1050720.3.peg.3409 or 1050720.3.peg.3494 or 1050720.3.peg.3943 or 1050720.3.peg.4125 or 1050720.3.peg.4233 or 1050720.3.peg.4534

3. O-Phospho-4-hydroxy-L-threonine:2-oxoglutarate aminotransferase, EC 2.6.1.52
   L-glutamate(1-) + 2-Oxo-3-hydroxy-4-phosphobutanoate <-> 2-Oxoglutarate + O-Phospho-4-hydroxy-L-threonine  (cytosol)
   Genes: 1050720.3.peg.2733

4. 4-Hydroxy-L-threonine synthase, EC 4.2.3, 4.2.3.1
   Water + O-Phospho-4-hydroxy-L-threonine -> 4-Hydroxy-L-threonine + hydrogenphosphate  (cytosol)
   Genes: g.23531.CDS.1859 or g.23531.CDS.3124

5. Pyridoxine 5-phosphate synthase
   1-deoxy-D-xylulose 5-phosphate + Nicotinamide adenine dinucleotide + O-Phospho-4-hydroxy-L-threonine -> carbon dioxide + 2 Water + proton + Nicotinamide adenine dinucleotide - reduced + Pyridoxine 5-phosphate + hydrogenphosphate  (cytosol)
   Genes: 1050720.3.peg.1815

6. Pyridoxine 5-Phosphate Oxidase
   O2 + Pyridoxine 5-phosphate -> Hydrogen peroxide + Pyridoxal 5-phosphate  (cytosol)
   Genes: g.23531.CDS.982

7. pyridoxine 5-phosphate oxidase (anaerboic
   Nicotinamide adenine dinucleotide + Pyridoxine 5-phosphate -> proton + Nicotinamide adenine dinucleotide - reduced + Pyridoxal 5-phosphate  (cytosol)
   Genes: 1050720.3.peg.1371

8. NAD-dependent threonine 4-phosphate dehydrogenase
   Nicotinamide adenine dinucleotide + O-Phospho-4-hydroxy-L-threonine <-> 2-Amino-3-oxo-4-phosphonooxybutyrate + proton + Nicotinamide adenine dinucleotide - reduced  (cytosol)
   Genes: g.23531.CDS.2709 or g.23531.CDS.2709

9. 4-hydroxythreonine-4-phosphate dehydrogenase
   2-Amino-3-oxo-4-phosphonooxybutyrate + proton -> 3-Amino-2-oxopropyl phosphate + carbon dioxide  (cytosol)
   Genes: g.23531.CDS.2709

10. pyridoxine 5-phosphate synthase
   3-Amino-2-oxopropyl phosphate + 1-deoxy-D-xylulose 5-phosphate -> 2 Water + proton + Pyridoxine 5-phosphate + hydrogenphosphate  (cytosol)
   Genes: g.23531.CDS.1550

11. Pyridoxamine Kinase, EC 2.7.1.35
   ATP + Pyridoxamine -> ADP + proton + Pyridoxamine 5-phosphate  (cytosol)
   Genes: g.23531.CDS.748 or g.23531.CDS.1513

12. Pyridoxamine 5-Phosphate Oxidase
   Water + O2 + Pyridoxamine 5-phosphate -> Hydrogen peroxide + Ammonium + Pyridoxal 5-phosphate  (cytosol)
   Genes: 1050720.3.peg.1371

13. Pyridoxal Kinase, EC 2.7.1.35
   ATP + Pyridoxal -> ADP + proton + Pyridoxal 5-phosphate  (cytosol)
   Genes: 1050720.3.peg.170

14. Pyridoxine Kinase, EC 2.7.1.35
   ATP + Pyridoxine -> ADP + proton + Pyridoxine 5-phosphate  (cytosol)
   Genes: g.23531.CDS.748 or g.23531.CDS.1513

Subsystem: Vitamin B6 metabolism